Glutathione metabolism in Pseudomonas stutzeri 28a24
Subsystem of AGORA2 Pseudomonas stutzeri 28a24, a genome-scale metabolic model of Pseudomonas stutzeri 28a24, version 2.01. It holds 8 reactions and 11 genes.
Reactions are grouped by the subsystem they have in other AGORA2 strains.

1. (5-Glutamyl)-peptide:amino-acid 5-glutamyltransferase, EC 2.3.2.2
   L-3-Cyanoalanine + L-glutamate + H+ <-> gamma-Glutamyl-beta-cyanoalanine + H2O  (cytoplasm)
   Genes: Pseudomonas_stutzeri_28a24__.RAST.CDS.1472 or Pseudomonas_stutzeri_28a24__.RAST.CDS.2949

2. (5-Glutamyl)-peptide:amino-acid 5-glutamyltransferase, EC 2.3.2.2
   L-3-Cyanoalanine + L-glutamate + 2 H+ -> gamma-Glutamyl-3-aminopropiononitrile + CO2 + H2O  (cytoplasm)
   Genes: Pseudomonas_stutzeri_28a24__.RAST.CDS.1472 or Pseudomonas_stutzeri_28a24__.RAST.CDS.2949

3. Alanyl Aminopeptidase (Cys-Gly), EC 3.4.11.1, 3.4.11.2, 3.4.11.23, 3.4.13.-, 3.4.13.18
   L-cysteinylglycine + H2O -> L-cysteine + Glycine  (cytoplasm)
   Genes: Pseudomonas_stutzeri_28a24__.RAST.CDS.1288 or Pseudomonas_stutzeri_28a24__.RAST.CDS.2119 or Pseudomonas_stutzeri_28a24__.RAST.CDS.3144 or Pseudomonas_stutzeri_28a24__.RAST.CDS.2685

4. Gamma-Glutamylcysteine Synthetase, EC 6.3.2.2
   ATP + L-cysteine + L-glutamate -> ADP + gamma-L-Glutamyl-L-cysteine + H+ + phosphate  (cytoplasm)
   Genes: Pseudomonas_stutzeri_28a24__.RAST.CDS.4218

5. Glutathione Synthetase, EC 6.3.2.3
   ATP + gamma-L-Glutamyl-L-cysteine + Glycine -> ADP + Reduced glutathione + H+ + phosphate  (cytoplasm)
   Genes: Pseudomonas_stutzeri_28a24__.RAST.CDS.3990

6. Glutathione Peroxidase, EC 1.11.1.9
   2 Reduced glutathione + Hydrogen peroxide -> Oxidized glutathione + 2 H2O  (cytoplasm)
   Genes: Pseudomonas_stutzeri_28a24__.RAST.CDS.1576 or Pseudomonas_stutzeri_28a24__.RAST.CDS.1007

7. glutathione disulfide reductase, EC 1.8.1.7
   2 Reduced glutathione + NADP+ <-> Oxidized glutathione + H+ + NADPH  (cytoplasm)
   Genes: Pseudomonas_stutzeri_28a24__.RAST.CDS.2277

8. Gamma-glutamyltransferase, EC 2.3.2.2
   L-cysteinylglycine + L-glutamate -> Reduced glutathione + H2O  (cytoplasm)
   Genes: Pseudomonas_stutzeri_28a24__.RAST.CDS.1472 or Pseudomonas_stutzeri_28a24__.RAST.CDS.2949